One subsystem of Lactobacillus lindneri DSM 20690 = JCM 11027 strain DSM 20690 (Tjmoutinho/Lactobacillus), a genome-scale metabolic model of Fructilactobacillus lindneri DSM 20690 = JCM 11027: 4 reactions and 2 genes.
The model file names no subsystems; reactions are grouped by the subsystem or pathway that their identifiers have in BiGG, VMH, KEGG or MetaCyc, so a group may be only a fragment of its pathway.

1. D-ribulose 5-phosphate formate-lyase (L-3,4-dihydroxybutan-2-one 4-phosphate-forming), EC 4.1.99.12
   D-Ribulose5-phosphate -> Formate + H+ + 3-4-dihydroxy-2-butanone4-phosphate  (cytosol)
   Genes: 1122148_._7_._peg_._512 and 1122148_._7_._peg_._512

2. GTP 7,8-8,9-dihydrolase (diphosphate-forming), EC 3.5.4.25
   3 H2O + GTP -> PPi + Formate + 3 H+ + 2,5-Diamino-6-(5'-phosphoribosylamino)-4-pyrimidineone  (cytosol)
   Genes: 1122148_._7_._peg_._512

3. ATP:riboflavin 5'-phosphotransferase, EC 2.7.1.26
   ATP + Riboflavin <-> ADP + FMN + H+  (cytosol)
   Genes: 1122148_._7_._peg_._1360 and 1122148_._7_._peg_._1360

4. ATP:FMN adenylyltransferase, EC 2.7.7.2
   ATP + FMN -> PPi + FAD  (cytosol)
   Genes: 1122148_._7_._peg_._1360 and 1122148_._7_._peg_._1360

Genes: 1122148_._7_._peg_._512, 1122148_._7_._peg_._1360

Subsystem: Riboflavin metabolism